One subsystem of P2_D9 (Mvgnu/glyclact), a genome-scale metabolic model of an organism or community that the file does not name: 96 reactions and 12 genes.
The model file names no subsystems; reactions are grouped by the subsystem or pathway that their identifiers have in BiGG, VMH, KEGG or MetaCyc, so a group may be only a fragment of its pathway.

- 2-Acyl-sn-glycero-3-phosphoglycerol (n-C16:1) + Cis-hexadec-9-enoyl-[acyl-carrier protein] (n-C16:1) → Acyl carrier protein + Phosphatidylglycerol (dihexadec-9-enoyl, n-C16:1) in the cytosol. 2 acyl acyl carrier protein glycerophospho glycerol acyltransferase  n C160, no gene assigned.
- 2-Acyl-sn-glycero-3-phosphoethanolamine (n-C14:1) + ATP + Tetradecenoate (n-C14:1) → AMP + Phosphatidylethanolamine (ditetradec-7-enoyl, n-C14:1) + Diphosphate in the cytosol. 2-acyl-glycerophospho-ethanolamine acyltransferase (n-C14:1), no gene assigned.
- 2-Acyl-sn-glycero-3-phosphoglycerol (n-C14:0) + ATP + Tetradecanoate (n-C14:0) → AMP + Phosphatidylglycerol (ditetradecanoyl, n-C14:0) + Diphosphate in the cytosol. 2-acyl-glycerophospho-glycerol acyltransferase (n-C14:0), no gene assigned.
- 2-Acyl-sn-glycero-3-phosphoglycerol (n-C14:1) + ATP + Tetradecenoate (n-C14:1) → AMP + Phosphatidylglycerol (ditetradec-7-enoyl, n-C14:1) + Diphosphate in the cytosol. 2-acyl-glycerophospho-glycerol acyltransferase (n-C14:1), no gene assigned.
- 2-Acyl-sn-glycero-3-phosphoglycerol (n-C16:0) + ATP + Hexadecanoate (n-C16:0) → AMP + Phosphatidylglycerol (dihexadecanoyl, n-C16:0) + Diphosphate in the cytosol. 2-acyl-glycerophospho-glycerol acyltransferase (n-C16:0), no gene assigned.
- 2-Acyl-sn-glycero-3-phosphoglycerol (n-C18:0) + ATP + Octadecanoate (n-C18:0) → AMP + Phosphatidylglycerol (dioctadecanoyl, n-C18:0) + Diphosphate in the cytosol. 2-acyl-glycerophospho-glycerol acyltransferase (n-C18:0), no gene assigned.
- 2-Acyl-sn-glycero-3-phosphoglycerol (n-C18:1) + ATP + Octadecenoate (n-C18:1) → AMP + Phosphatidylglycerol (dioctadec-11-enoyl, n-C18:1) + Diphosphate in the cytosol. 2-acyl-glycerophospho-glycerol acyltransferase (n-C18:1), no gene assigned.
- Dodecanoyl-ACP (n-C12:0ACP) + H+ + Phosphate → Acyl carrier protein + Dodecanoly-phosphate (n-C12:0) in the cytosol. Acyl-(acyl carrier protein):phosphate acyltransferase (C12:0), encoded by EIOIGFPH_00806.
- Dodecanoly-phosphate (n-C12:0) + H2O → Dodecanoate (n-C12:0) + 2 H+ + Phosphate in the cytosol. Acylphosphatase (C12:0), no gene assigned.
- H+ + Phosphate + Cis-tetradec-7-enoyl-[acyl-carrier protein] (n-C14:1) → Acyl carrier protein + Tetradecanoyl-phosphate (n-C14:1) in the cytosol. Acyl-(acyl carrier protein):phosphate acyltransferase (C14:1), encoded by EIOIGFPH_00806.
- Glycerol 3-phosphate + Tetradecanoyl-phosphate (n-C14:1) → 1-tetradec-7-enoyl-sn-glycerol 3-phosphate + H+ + Phosphate in the cytosol. Acyl-phosphate:glycerol-3-phosphate acyltransferase (C14:1), no gene assigned.
- 1-tetradec-7-enoyl-sn-glycerol 3-phosphate + Cis-tetradec-7-enoyl-[acyl-carrier protein] (n-C14:1) → Acyl carrier protein + 1,2-ditetradec-7-enoyl-sn-glycerol 3-phosphate in the cytosol. 1-tetradec-7-enoyl-sn-glycerol 3-phosphate O-acyltransferase (n-C14:1) (EC 2.3.1.51), no gene assigned.
- CTP + H+ + 1,2-ditetradec-7-enoyl-sn-glycerol 3-phosphate → CDP-1,2-ditetradec-7-enoylglycerol + Diphosphate in the cytosol. CDP-diacylglycerol synthetase (n-C14:1) (EC 2.7.7.41), no gene assigned.
- CDP-1,2-ditetradec-7-enoylglycerol + Glycerol 3-phosphate → CMP + H+ + Phosphatidylglycerophosphate (ditetradec-7-enoyl, n-C14:1) in the cytosol. Phosphatidylglycerol synthase (n-C14:1), no gene assigned.
- H+ + Cis-hexadec-9-enoyl-[acyl-carrier protein] (n-C16:1) + Phosphate → Acyl carrier protein + Hexadecanoyl-phosphate (n-C16:1) in the cytosol. Acyl-(acyl carrier protein):phosphate acyltransferase (C16:1), encoded by EIOIGFPH_00806.
- H2O + Hexadecanoyl-phosphate (n-C16:1) → 2 H+ + Hexadecenoate (n-C16:1) + Phosphate in the cytosol. Acylphosphatase (C16:1), no gene assigned.
- 2-Acyl-sn-glycero-3-phosphoethanolamine (n-C16:1) + ATP + Hexadecenoate (n-C16:1) → AMP + Phosphatidylethanolamine (dihexadec-9enoyl, n-C16:1) + Diphosphate in the cytosol. 2-acyl-glycerophospho-ethanolamine acyltransferase (n-C16:1), no gene assigned.
- Acetol cytosol + H+ + NADH → (R)-Propane-1,2-diol + NAD+ in the cytosol. Aldose reductase (acetol), encoded by EIOIGFPH_04120.
- 1,2-Diacyl-sn-glycerol (didodecanoyl, n-C12:0) + ATP → ADP + H+ + 1,2-didodecanoyl-sn-glycerol 3-phosphate in the cytosol. Diacylglycerol kinase (n-C12:0), encoded by EIOIGFPH_00242.
- CTP + H+ + 1,2-didodecanoyl-sn-glycerol 3-phosphate → CDP-1,2-didodecanoylglycerol + Diphosphate in the cytosol. CDP-diacylglycerol synthetase (n-C12:0) (EC 2.7.7.41), encoded by EIOIGFPH_01713.
- CDP-1,2-didodecanoylglycerol + Glycerol 3-phosphate → CMP + H+ + Phosphatidylglycerophosphate (didodecanoyl, n-C12:0) in the cytosol. Phosphatidylglycerol synthase (n-C12:0) (EC 2.7.8.5), no gene assigned.
- H2O + Phosphatidylglycerophosphate (didodecanoyl, n-C12:0) → Phosphatidylglycerol (didodecanoyl, n-C12:0) + Phosphate in the cytosol. Phosphatidylglycerol phosphate phosphatase (n-C14:0) (EC 3.1.3.27), no gene assigned.
- CDP-1,2-didodecanoylglycerol + L-Serine → CMP + H+ + Phosphatidylserine (didodecanoyl, n-C12:0) in the cytosol. Phosphatidylserine syntase (n-C12:0) (EC 2.7.8.8), encoded by EIOIGFPH_00198.
- H+ + Phosphatidylserine (didodecanoyl, n-C12:0) → CO2 + Phosphatidylethanolamine (didodecanoyl, n-C12:0) in the cytosol. Phosphatidylserine decarboxylase (n-C12:0) (EC 4.1.1.65), no gene assigned.
- 1,2-Diacyl-sn-glycerol (ditetradecanoyl, n-C14:0) + ATP → ADP + H+ + 1,2-ditetradecanoyl-sn-glycerol 3-phosphate in the cytosol. Diacylglycerol kinase (n-C14:0), encoded by EIOIGFPH_00242.
- CTP + H+ + 1,2-ditetradecanoyl-sn-glycerol 3-phosphate → CDP-1,2-ditetradecanoylglycerol + Diphosphate in the cytosol. CDP-diacylglycerol synthetase (n-C14:0) (EC 2.7.7.41), encoded by EIOIGFPH_01713.
- CDP-1,2-ditetradecanoylglycerol + Glycerol 3-phosphate → CMP + H+ + Phosphatidylglycerophosphate (ditetradecanoyl, n-C14:0) in the cytosol. Phosphatidylglycerol synthase (n-C14:0), no gene assigned.
- Sn-Glycero-3-phosphocholine + H2O → Choline + Glycerol 3-phosphate + H+ in the cytosol. Glycerophosphodiester phosphodiesterase (Glycerophosphocholine) (EC 3.1.4.2, 3.1.4.46), encoded by EIOIGFPH_00355 or EIOIGFPH_00630.
- Dodecanoyl-ACP (n-C12:0ACP) + Glycerol 3-phosphate → 1-dodecanoyl-sn-glycerol 3-phosphate + Acyl carrier protein in the cytosol. Glycerol-3-phosphate acyltransferase (C12:0) (EC 2.3.1.15), encoded by EIOIGFPH_00806.
- 1-dodecanoyl-sn-glycerol 3-phosphate + Dodecanoyl-ACP (n-C12:0ACP) → Acyl carrier protein + 1,2-didodecanoyl-sn-glycerol 3-phosphate in the cytosol. 1-tetradecanoyl-sn-glycerol 3-phosphate O-acyltransferase (n-C12:0) (EC 2.3.1.51), no gene assigned.
- Glycerol 3-phosphate + Cis-tetradec-7-enoyl-[acyl-carrier protein] (n-C14:1) → 1-tetradec-7-enoyl-sn-glycerol 3-phosphate + Acyl carrier protein in the cytosol. Glycerol-3-phosphate acyltransferase (C14:1) (EC 2.3.1.15), encoded by EIOIGFPH_00806.
- Glycerol 3-phosphate + Cis-hexadec-9-enoyl-[acyl-carrier protein] (n-C16:1) → 1-hexadec-9-enoyl-sn-glycerol 3-phosphate + Acyl carrier protein in the cytosol. Glycerol-3-phosphate acyltransferase (C16:1) (EC 2.3.1.15), encoded by EIOIGFPH_00806.
- 1-hexadec-9-enoyl-sn-glycerol 3-phosphate + Cis-hexadec-9-enoyl-[acyl-carrier protein] (n-C16:1) → Acyl carrier protein + 1,2-dihexadec-9-enoyl-sn-glycerol 3-phosphate in the cytosol. 1-hexadec-7-enoyl-sn-glycerol 3-phosphate O-acyltransferase (n-C16:1) (EC 2.3.1.51), no gene assigned.
- CTP + H+ + 1,2-dihexadec-9-enoyl-sn-glycerol 3-phosphate → CDP-1,2-dihexadec-9-enoylglycerol + Diphosphate in the cytosol. CDP-diacylglycerol synthetase (n-C16:1) (EC 2.7.7.41), encoded by EIOIGFPH_01713.
- CDP-1,2-dihexadec-9-enoylglycerol + Glycerol 3-phosphate → CMP + H+ + Phosphatidylglycerophosphate (dihexadec-9-enoyl, n-C16:1) in the cytosol. Phosphatidylglycerol synthase (n-C16:1) (EC 2.7.8.5), no gene assigned.
- H2O + 1,2-dihexadec-9-enoyl-sn-glycerol 3-phosphate → 1,2-Diacyl-sn-glycerol (dihexadec-9-enoyl, n-C16:1) + Phosphate in the cytosol. Phosphatidate phosphatase (n-C16:1), encoded by EIOIGFPH_01470.
- 1,2-Diacyl-sn-glycerol (dihexadec-9-enoyl, n-C16:1) + ATP → ADP + H+ + 1,2-dihexadec-9-enoyl-sn-glycerol 3-phosphate in the cytosol. Diacylglycerol kinase (n-C16:1), encoded by EIOIGFPH_00242.
- Dihydroxyacetone phosphate + H+ + NADH ⇌ Glycerol 3-phosphate + NAD+ in the cytosol. Glycerol 3 phosphate dehydrogenase  NAD (EC 1.1.1.8, 1.1.1.94), encoded by EIOIGFPH_00476.
- Glycerol 3-phosphate + Menaquinone 7 → Dihydroxyacetone phosphate + Menaquinol 7 in the cytosol. Glycerol 3 phosphate dehydrogenase  menaquinone 7, encoded by EIOIGFPH_01906.
- CDP-1,2-dihexadecanoylglycerol + Glycerol 3-phosphate → CMP + H+ + Phosphatidylglycerophosphate (dihexadecanoyl, n-C16:0) in the cytosol. Phosphatidylglycerol synthase (n-C16:0) (EC 2.7.8.5), no gene assigned.
- CDP-1,2-dioctadecanoylglycerol + Glycerol 3-phosphate → CMP + H+ + Phosphatidylglycerophosphate (dioctadecanoyl, n-C18:0) in the cytosol. Phosphatidylglycerol synthase (n-C18:0) (EC 2.7.8.5), no gene assigned.
- CDP-1,2-dioctadec-11-enoylglycerol + Glycerol 3-phosphate → CMP + H+ + Phosphatidylglycerophosphate (dioctadec-11-enoyl, n-C18:1) in the cytosol. Phosphatidylglycerol synthase (n-C18:1) (EC 2.7.8.5), no gene assigned.
- Sn-Glycero-3-phosphoethanolamine + H2O → Ethanolamine + Glycerol 3-phosphate + H+ in the cytosol. Glycerophosphodiester phosphodiesterase (Glycerophosphoethanolamine) (EC 3.1.4.2, 3.1.4.46), encoded by EIOIGFPH_00355 or EIOIGFPH_00630.
- Glycerophosphoserine + H2O → Glycerol 3-phosphate + H+ + L-Serine in the cytosol. Glycerophosphodiester phosphodiesterase (Glycerophosphoserine) (EC 3.1.4.46), encoded by EIOIGFPH_00630.
- Glycerophosphoglycerol + H2O → Glycerol 3-phosphate + Glycerol + H+ in the cytosol. Glycerophosphodiester phosphodiesterase (Glycerophosphoglycerol) (EC 3.1.4.46), encoded by EIOIGFPH_00355 or EIOIGFPH_00630.
- Sn-Glycero-3-phospho-1-inositol + H2O → Glycerol 3-phosphate + H+ + Myo-Inositol in the cytosol. Glycerophosphodiester phosphodiesterase (Glycerophosphoinositol) (EC 3.1.4.44), encoded by EIOIGFPH_00630 or EIOIGFPH_00631.
- 2-hexadec-9-enoyl-sn-glycerol 3-phosphate + H2O → Glycerol 3-phosphate + 2 H+ + Hexadecenoate (n-C16:1) in the cytosol. Lysophospholipase L2 (2-acylglycerophosphotidate, n-C16:1), no gene assigned.
- H2O + Phosphatidylglycerophosphate (didodecanoyl, n-C12:0) → Phosphatidylglycerol (didodecanoyl, n-C12:0) + Phosphate in the periplasm. Phosphatidylglycerol phosphate phosphatase (periplasm, n-C14:0) (EC 3.1.3.27), no gene assigned.
- 2 Phosphatidylglycerol (didodecanoyl, n-C12:0) ⇌ Cardiolipin (tetradodecanoyl, n-C12:0) + Glycerol in the periplasm. Cardiolipin synthase (periplasmic, n-C12:0), encoded by EIOIGFPH_01756.
- Cardiolipin (tetradodecanoyl, n-C12:0) + H2O → H+ + 1,2-didodecanoyl-sn-glycerol 3-phosphate + Phosphatidylglycerol (didodecanoyl, n-C12:0) in the periplasm. Cardiolipin hydrolase (periplasm, n-C12:0), no gene assigned.
- H2O + 1,2-didodecanoyl-sn-glycerol 3-phosphate → 1,2-Diacyl-sn-glycerol (didodecanoyl, n-C12:0) + Phosphate in the periplasm. Phosphatidate phosphatase (periplasmic, n-C12:0), no gene assigned.
- 2 Phosphatidylglycerol (ditetradecanoyl, n-C14:0) ⇌ Cardiolipin (tetratetradecanoyl, n-C14:0) + Glycerol in the periplasm. Cardiolipin synthase (periplasmic, n-C14:0), encoded by EIOIGFPH_01756.
- Cardiolipin (tetratetradecanoyl, n-C14:0) + H2O → H+ + 1,2-ditetradecanoyl-sn-glycerol 3-phosphate + Phosphatidylglycerol (ditetradecanoyl, n-C14:0) in the periplasm. Cardiolipin hydrolase (periplasm, n-C14:0), no gene assigned.
- H2O + 1,2-ditetradecanoyl-sn-glycerol 3-phosphate → 1,2-Diacyl-sn-glycerol (ditetradecanoyl, n-C14:0) + Phosphate in the periplasm. Phosphatidate phosphatase (periplasmic, n-C14:0), no gene assigned.
- H2O + Phosphatidylglycerol (ditetradecanoyl, n-C14:0) → 2-Acyl-sn-glycero-3-phosphoglycerol (n-C14:0) + H+ + Tetradecanoate (n-C14:0) in the periplasm. Phospholipase A1 (phosphatidylglycerol, n-C14:0) (periplasm), no gene assigned.
- 2 Phosphatidylglycerol (ditetradec-7-enoyl, n-C14:1) ⇌ Cardiolipin (tetratetradec-7-enoyl, n-C14:1) + Glycerol in the periplasm. Cardiolipin synthase (periplasmic, n-C14:1), encoded by EIOIGFPH_01756.
- Cardiolipin (tetratetradec-7-enoyl, n-C14:1) + H2O → H+ + 1,2-ditetradec-7-enoyl-sn-glycerol 3-phosphate + Phosphatidylglycerol (ditetradec-7-enoyl, n-C14:1) in the periplasm. Cardiolipin hydrolase (periplasm, n-C14:1), no gene assigned.
- H2O + 1,2-ditetradec-7-enoyl-sn-glycerol 3-phosphate → 1-tetradec-7-enoyl-sn-glycerol 3-phosphate + H+ + Tetradecenoate (n-C14:1) in the periplasm. Phospholipase A2 (phosphatidate, n-C14:1) (periplasm) (EC 3.1.1.4), no gene assigned.
- 1-tetradec-7-enoyl-sn-glycerol 3-phosphate + H2O → Glycerol 3-phosphate + H+ + Tetradecenoate (n-C14:1) in the periplasm. Lysophospholipase L1 (2-acylglycerophosphotidate, n-C14:1) (periplasm) (EC 3.1.1.5), no gene assigned.
- H2O + Phosphatidylglycerol (ditetradec-7-enoyl, n-C14:1) → 2-Acyl-sn-glycero-3-phosphoglycerol (n-C14:1) + H+ + Tetradecenoate (n-C14:1) in the periplasm. Phospholipase A1 (phosphatidylglycerol, n-C14:1) (periplasm), no gene assigned.
- 2 Phosphatidylglycerol (dihexadecanoyl, n-C16:0) ⇌ Cardiolipin (tetrahexadecanoyl, n-C16:0) + Glycerol in the periplasm. Cardiolipin synthase (periplasmic, n-C16:0), encoded by EIOIGFPH_01756.
- Cardiolipin (tetrahexadecanoyl, n-C16:0) + H2O → H+ + 1,2-dihexadecanoyl-sn-glycerol 3-phosphate + Phosphatidylglycerol (dihexadecanoyl, n-C16:0) in the periplasm. Cardiolipin hydrolase (periplasm, n-C16:0), no gene assigned.
- H2O + 1,2-dihexadecanoyl-sn-glycerol 3-phosphate → 1,2-Diacyl-sn-glycerol (dihexadecanoyl, n-C16:0) + Phosphate in the periplasm. Phosphatidate phosphatase (periplasmic, n-C16:0) (EC 3.1.3.4), no gene assigned.
- H2O + Phosphatidylglycerol (dihexadecanoyl, n-C16:0) → 2-Acyl-sn-glycero-3-phosphoglycerol (n-C16:0) + H+ + Hexadecanoate (n-C16:0) in the periplasm. Phospholipase A1 (phosphatidylglycerol, n-C16:0) (periplasm), no gene assigned.
- 2 Phosphatidylglycerol (dihexadec-9-enoyl, n-C16:1) ⇌ Cardiolipin (tetrahexadec-9-enoyl, n-C16:1) + Glycerol in the periplasm. Cardiolipin synthase (periplasmic, n-C16:1), encoded by EIOIGFPH_01756.
- Cardiolipin (tetrahexadec-9-enoyl, n-C16:1) + H2O → H+ + 1,2-dihexadec-9-enoyl-sn-glycerol 3-phosphate + Phosphatidylglycerol (dihexadec-9-enoyl, n-C16:1) in the periplasm. Cardiolipin hydrolase (periplasm, n-C16:1), no gene assigned.
- H2O + 1,2-dihexadec-9-enoyl-sn-glycerol 3-phosphate → 1,2-Diacyl-sn-glycerol (dihexadec-9-enoyl, n-C16:1) + Phosphate in the periplasm. Phosphatidate phosphatase (periplasmic, n-C16:1), no gene assigned.
- H2O + 1,2-dihexadec-9-enoyl-sn-glycerol 3-phosphate → 2-hexadec-9-enoyl-sn-glycerol 3-phosphate + Hexadecenoate (n-C16:1) in the periplasm. Phospholipase A1 (phosphatidate, n-C16:1) (periplasm), no gene assigned.
- H2O + Phosphatidylglycerol (dihexadec-9-enoyl, n-C16:1) → 2-Acyl-sn-glycero-3-phosphoglycerol (n-C16:1) + H+ + Hexadecenoate (n-C16:1) in the periplasm. Phospholipase A1 (phosphatidylglycerol, n-C16:1) (periplasm), no gene assigned.
- 2 Phosphatidylglycerol (dioctadecanoyl, n-C18:0) ⇌ Cardiolipin (tetraoctadecanoyl, n-C18:0) + Glycerol in the periplasm. Cardiolipin synthase (periplasmic, n-C18:0), encoded by EIOIGFPH_01756.
- Cardiolipin (tetraoctadecanoyl, n-C18:0) + H2O → H+ + 1,2-dioctadecanoyl-sn-glycerol 3-phosphate + Phosphatidylglycerol (dioctadecanoyl, n-C18:0) in the periplasm. Cardiolipin hydrolase (periplasm, n-C18:0), no gene assigned.
- H2O + 1,2-dioctadecanoyl-sn-glycerol 3-phosphate → 1,2-Diacyl-sn-glycerol (dioctadecanoyl, n-C18:0) + Phosphate in the periplasm. Phosphatidate phosphatase (periplasmic, n-C18:0), no gene assigned.
- H2O + Phosphatidylglycerol (dioctadecanoyl, n-C18:0) → 2-Acyl-sn-glycero-3-phosphoglycerol (n-C18:0) + H+ + Octadecanoate (n-C18:0) in the periplasm. Phospholipase A1 (phosphatidylglycerol, n-C18:0) (periplasm), no gene assigned.
- 2 Phosphatidylglycerol (dioctadec-11-enoyl, n-C18:1) ⇌ Cardiolipin (tetraoctadec-11-enoyl, n-C18:1) + Glycerol in the periplasm. Cardiolipin synthase (periplasmic, n-C18:1), encoded by EIOIGFPH_01756.
- Cardiolipin (tetraoctadec-11-enoyl, n-C18:1) + H2O → H+ + 1,2-dioctadec-11-enoyl-sn-glycerol 3-phosphate + Phosphatidylglycerol (dioctadec-11-enoyl, n-C18:1) in the periplasm. Cardiolipin hydrolase (periplasm, n-C18:1), no gene assigned.
- H2O + 1,2-dioctadec-11-enoyl-sn-glycerol 3-phosphate → 1,2-Diacyl-sn-glycerol (dioctadec-11-enoyl, n-C18:1) + Phosphate in the periplasm. Phosphatidate phosphatase (periplasmic, n-C18:1), no gene assigned.
- H2O + Phosphatidylglycerol (dioctadec-11-enoyl, n-C18:1) → 2-Acyl-sn-glycero-3-phosphoglycerol (n-C18:1) + H+ + Octadecenoate (n-C18:1) in the periplasm. Phospholipase A1 (phosphatidylglycerol, n-C18:1) (periplasm), no gene assigned.
- H2O + Phosphatidylglycerophosphate (ditetradecanoyl, n-C14:0) → Phosphatidylglycerol (ditetradecanoyl, n-C14:0) + Phosphate in the periplasm. Phosphatidylglycerol phosphate phosphatase (periplasm, n-C14:0), no gene assigned.
- H2O + Phosphatidylglycerophosphate (ditetradec-7-enoyl, n-C14:1) → Phosphatidylglycerol (ditetradec-7-enoyl, n-C14:1) + Phosphate in the periplasm. Phosphatidylglycerol phosphate phosphatase (periplasm, n-C14:1), no gene assigned.
- H2O + Phosphatidylglycerophosphate (dihexadecanoyl, n-C16:0) → Phosphatidylglycerol (dihexadecanoyl, n-C16:0) + Phosphate in the periplasm. Phosphatidylglycerol phosphate phosphatase (periplasm, n-C16:0) (EC 3.1.3.27), no gene assigned.
- H2O + Phosphatidylglycerophosphate (dihexadec-9-enoyl, n-C16:1) → Phosphatidylglycerol (dihexadec-9-enoyl, n-C16:1) + Phosphate in the periplasm. Phosphatidylglycerol phosphate phosphatase (periplasm, n-C16:1) (EC 3.1.3.27), no gene assigned.
- H2O + Phosphatidylglycerophosphate (dioctadecanoyl, n-C18:0) → Phosphatidylglycerol (dioctadecanoyl, n-C18:0) + Phosphate in the periplasm. Phosphatidylglycerol phosphate phosphatase (periplasm, n-C18:0) (EC 3.1.3.27), no gene assigned.
- H2O + Phosphatidylglycerophosphate (dioctadec-11-enoyl, n-C18:1) → Phosphatidylglycerol (dioctadec-11-enoyl, n-C18:1) + Phosphate in the periplasm. Phosphatidylglycerol phosphate phosphatase (periplasm, n-C18:1) (EC 3.1.3.27), no gene assigned.
- H2O + Phosphatidylethanolamine (ditetradec-7-enoyl, n-C14:1) → 2-Acyl-sn-glycero-3-phosphoethanolamine (n-C14:1) + H+ + Tetradecenoate (n-C14:1) in the periplasm. Phospholipase A1 (phosphatidylethanolamine, n-C14:1) (periplasm), no gene assigned.
- H2O + Phosphatidylethanolamine (dihexadec-9enoyl, n-C16:1) → 2-Acyl-sn-glycero-3-phosphoethanolamine (n-C16:1) + H+ + Hexadecenoate (n-C16:1) in the periplasm. Phospholipase A1 (phosphatidylethanolamine, n-C16:1) (periplasm), no gene assigned.
- H2O + Phosphatidylethanolamine (didodecanoyl, n-C12:0) → 1-Acyl-sn-glycero-3-phosphoethanolamine (n-C12:0) + Dodecanoate (n-C12:0) + H+ in the periplasm. Phospholipase A2 (phosphatidylethanolamine, n-C12:0) (periplasm), no gene assigned.
- 1-Acyl-sn-glycero-3-phosphoethanolamine (n-C12:0) + H2O → Dodecanoate (n-C12:0) + Sn-Glycero-3-phosphoethanolamine + H+ in the periplasm. Lysophospholipase L1 (2-acylglycerophosphoethanolamine, n-C12:0) (periplasm), no gene assigned.
- 1,2-Diacyl-sn-glycerol (dihexadecanoyl, n-C16:0) + ATP → ADP + H+ + 1,2-dihexadecanoyl-sn-glycerol 3-phosphate in the cytosol. Diacylglycerol kinase (n-C16:0) (EC 2.7.1.107), encoded by EIOIGFPH_00242.
- CTP + H+ + 1,2-dihexadecanoyl-sn-glycerol 3-phosphate → CDP-1,2-dihexadecanoylglycerol + Diphosphate in the cytosol. CDP-diacylglycerol synthetase (n-C16:0) (EC 2.7.7.41), encoded by EIOIGFPH_01713.
- H2O + 1,2-dihexadecanoyl-sn-glycerol 3-phosphate → 1,2-Diacyl-sn-glycerol (dihexadecanoyl, n-C16:0) + Phosphate in the cytosol. Phosphatidate phosphatase (n-C16:0) (EC 3.1.3.4), encoded by EIOIGFPH_01470.
- 1,2-Diacyl-sn-glycerol (dioctadecanoyl, n-C18:0) + ATP → ADP + H+ + 1,2-dioctadecanoyl-sn-glycerol 3-phosphate in the cytosol. Diacylglycerol kinase (n-C18:0), encoded by EIOIGFPH_00242.
- CTP + H+ + 1,2-dioctadecanoyl-sn-glycerol 3-phosphate → CDP-1,2-dioctadecanoylglycerol + Diphosphate in the cytosol. CDP-diacylglycerol synthetase (n-C18:0) (EC 2.7.7.41), encoded by EIOIGFPH_01713.
- H2O + 1,2-dioctadecanoyl-sn-glycerol 3-phosphate → 1,2-Diacyl-sn-glycerol (dioctadecanoyl, n-C18:0) + Phosphate in the cytosol. Phosphatidate phosphatase (n-C18:0), encoded by EIOIGFPH_01470.
- 1,2-Diacyl-sn-glycerol (dioctadec-11-enoyl, n-C18:1) + ATP → ADP + H+ + 1,2-dioctadec-11-enoyl-sn-glycerol 3-phosphate in the cytosol. Diacylglycerol kinase (n-C18:1), encoded by EIOIGFPH_00242.
- CTP + H+ + 1,2-dioctadec-11-enoyl-sn-glycerol 3-phosphate → CDP-1,2-dioctadec-11-enoylglycerol + Diphosphate in the cytosol. CDP-diacylglycerol synthetase (n-C18:1) (EC 2.7.7.41), encoded by EIOIGFPH_01713.
- H2O + 1,2-dioctadec-11-enoyl-sn-glycerol 3-phosphate → 1,2-Diacyl-sn-glycerol (dioctadec-11-enoyl, n-C18:1) + Phosphate in the cytosol. Phosphatidate phosphatase (n-C18:1), encoded by EIOIGFPH_01470.

Genes: EIOIGFPH_00806, EIOIGFPH_04120, EIOIGFPH_01756, EIOIGFPH_00242, EIOIGFPH_01713, EIOIGFPH_00476, EIOIGFPH_01906, EIOIGFPH_00355, EIOIGFPH_00630, EIOIGFPH_00631, EIOIGFPH_01470, EIOIGFPH_00198

Subsystem: Glycerophospholipid metabolism